iBif452 (opencobra/cobratoolbox): 4-Amino-5-hydroxymethyl-2-methylpyrimidine/Exchange
Organism: an organism or community that the file does not name
1 reaction.

Boundary reactions, extracellular space, both ways: 4-Amino-5-hydroxymethyl-2-methylpyrimidine_C6H9N3O.